Path2Models BMID000000140858: D-Glutamine and D-glutamate metabolism
Organism: Schizosaccharomyces pombe (strain 972 / ATCC 24843)
3 reactions and 4 genes.
The model assigns no subsystems; reactions are grouped by the KEGG pathway of their KEGG reaction, so a group may be only a fragment of its pathway. Arrows are two-way because the pipeline did not curate directions.

- H2O + L-glutamine zwitterion ⇌ NH4(+) + L-glutamate in the intracellular. L-Glutamine amidohydrolase (EC 1.4.1.13, 1.4.7.1, 3.5.1.2, 3.5.1.38, 4.3.3.6, 6.3.5.4, 6.3.5.5), encoded by gln1 [SPAC23H4_06].
- H2O + NAD(+) + L-glutamate ⇌ H(+) + NADH(2-) + NH4(+) + 2-oxoglutarate in the intracellular. L-glutamate:NAD+ oxidoreductase (deaminating) (EC 1.4.1.2, 1.4.1.3, 1.4.1.4), encoded by gdh2 [SPCC132_04c] or gdh1 [SPCC622_12c] or glt1 [SPAPB1E7_07].
- H2O + NADP(+) + L-glutamate ⇌ H(+) + NH4(+) + 2-oxoglutarate + NADPH in the intracellular. L-Glutamate:NADP+ oxidoreductase (deaminating) (EC 1.4.1.13, 1.4.1.2, 1.4.1.3, 1.4.1.4), encoded by gdh1 [SPCC622_12c] or glt1 [SPAPB1E7_07] or gdh2 [SPCC132_04c].

Genes: gdh2, gdh1, glt1, gln1